akk_GCF_018847155.1 (Zhangjyfree/fast-mic-manuscript): MUC-GLYCAN DEG
Organism: an organism or community that the file does not name
56 reactions and 20 genes.

reaction | equation | compartment | EC | gene rule | PMID
rxn00016_c0: chitobiose N-acetylglucosaminohydrolase | H2O + Chitobiose -> 2 N-Acetyl-D-glucosamine | cytosol | 3.2.1.52 | NZ_CP072024_1_1421 or NZ_CP072024_1_1850 or NZ_CP072024_1_2195 or NZ_CP072024_1_2196 or NZ_CP072024_1_2324 or NZ_CP072024_1_2335 or NZ_CP072024_1_695 or NZ_CP072024_1_863 | -
rxn00819_c0: Galactosylglycerol galactohydrolase | H2O + Galactosylglycerol -> Glycerol + Galactose | cytosol | 3.2.1.22 | NZ_CP072024_1_1310 or NZ_CP072024_1_1594 or NZ_CP072024_1_1643 or NZ_CP072024_1_881 | -
rxn00890_c0: 3-O-alpha-D-Galactosyl-1D-myo-inositol galactohydrolase | H2O + Galactinol -> Galactose + L-Inositol | cytosol | 3.2.1.22 | NZ_CP072024_1_1310 or NZ_CP072024_1_1594 or NZ_CP072024_1_1643 or NZ_CP072024_1_881 | -
rxn00977_c0: Epimelibiose galactohydrolase | H2O + Epimelibiose -> Galactose + D-Mannose | cytosol | 3.2.1.22 | NZ_CP072024_1_1310 or NZ_CP072024_1_1594 or NZ_CP072024_1_1643 or NZ_CP072024_1_881 | -
rxn01228_c0: glycosyl hydrolase family 35 protein | H2O + Lactose-6-phosphate -> Phosphate + LACT | cytosol | 3.2.1.23 | NZ_CP072024_1_1249 or NZ_CP072024_1_1502 or NZ_CP072024_1_1847 or NZ_CP072024_1_1866 or NZ_CP072024_1_920 or NZ_CP072024_1_975 | -
rxn00816_c0: Lactose galactohydrolase | H2O + LACT -> D-Glucose + Galactose | cytosol | 3.2.1.23 | NZ_CP072024_1_1249 or NZ_CP072024_1_1502 or NZ_CP072024_1_1847 or NZ_CP072024_1_1866 or NZ_CP072024_1_920 or NZ_CP072024_1_975 | -
rxn15230_c0: Lactose galactohydrolase | H2O + LACT -> Galactose + ALPHA-D-GLUCOSE | cytosol | 3.2.1.23 | NZ_CP072024_1_1249 or NZ_CP072024_1_1502 or NZ_CP072024_1_1847 or NZ_CP072024_1_1866 or NZ_CP072024_1_920 or NZ_CP072024_1_975 | -
rxn02093_c0: Melibiitol galactohydrolase | H2O + Melibiitol -> Galactose + Sorbitol | cytosol | 3.2.1.22 | NZ_CP072024_1_1310 or NZ_CP072024_1_1594 or NZ_CP072024_1_1643 or NZ_CP072024_1_881 | -
rxn02492_c0: D-Galactosyl-D-galactosyl-D-glucosyl-N-acylsphingosine | H2O + D-Galactosyl-D-galactosyl-D-glucosyl-N-acylsphingosine -> Galactose + LacCer | cytosol | 3.2.1.22 | NZ_CP072024_1_1310 or NZ_CP072024_1_1594 or NZ_CP072024_1_1643 or NZ_CP072024_1_881 | -
rxn02409_c0: beta-D-Galactosyl-1,4-beta-D-glucosylceramide galactohydrolase | H2O + LacCer -> beta D-Galactose + Glucocerebroside | cytosol | 3.2.1.23 | NZ_CP072024_1_1249 or NZ_CP072024_1_1502 or NZ_CP072024_1_1847 or NZ_CP072024_1_1866 or NZ_CP072024_1_920 or NZ_CP072024_1_975 | -
rxn11567_c0: beta-D-Galactosyl-1,4-beta-D-glucosylceramide galactohydrolase | H2O + LacCer -> Galactose + Glucocerebroside | cytosol | 3.2.1.23 | NZ_CP072024_1_1249 or NZ_CP072024_1_1502 or NZ_CP072024_1_1847 or NZ_CP072024_1_1866 or NZ_CP072024_1_920 or NZ_CP072024_1_975 | -
rxn15402_c0: R06099 | H2O + LacCer -> Glucocerebroside + alpha-D-Galactose | cytosol | 3.2.1.23 | NZ_CP072024_1_1249 or NZ_CP072024_1_1502 or NZ_CP072024_1_1847 or NZ_CP072024_1_1866 or NZ_CP072024_1_920 or NZ_CP072024_1_975 | -
rxn02596_c0: a-galactosidase (stachyose) | H2O + Stachyose -> Galactose + Melitose | cytosol | 3.2.1.22 | NZ_CP072024_1_1310 or NZ_CP072024_1_1594 or NZ_CP072024_1_1643 or NZ_CP072024_1_881 | -
rxn00818_c0: Raffinose galactohydrolase | H2O + Melitose -> Sucrose + Galactose | cytosol | 3.2.1.22 | NZ_CP072024_1_1310 or NZ_CP072024_1_1594 or NZ_CP072024_1_1643 or NZ_CP072024_1_881 | -
rxn15140_c0: Raffinose galactohydrolase | H2O + Melitose -> Sucrose + beta D-Galactose | cytosol | 3.2.1.22 | NZ_CP072024_1_1310 or NZ_CP072024_1_1594 or NZ_CP072024_1_1643 or NZ_CP072024_1_881 | -
rxn15141_c0: Raffinose galactohydrolase | H2O + Melitose -> Sucrose + alpha-D-Galactose | cytosol | 3.2.1.22 | NZ_CP072024_1_1310 or NZ_CP072024_1_1594 or NZ_CP072024_1_1643 or NZ_CP072024_1_881 | -
rxn02822_c0: alpha-galactosidase, putative / melibiase, putative / alpha-D-galactoside galactohydrolase, putative | H2O + Digalactosylceramide <-> Galactose + Cerebroside | cytosol | 3.2.1.22 | NZ_CP072024_1_1310 or NZ_CP072024_1_1594 or NZ_CP072024_1_1643 or NZ_CP072024_1_881 | -
rxn06701_c0: alpha-galactosidase, putative / melibiase, putative / alpha-D-galactoside galactohydrolase, putative | H2O + DGDG <-> Galactose + MGDG | cytosol | 3.2.1.22 | NZ_CP072024_1_1310 or NZ_CP072024_1_1594 or NZ_CP072024_1_1643 or NZ_CP072024_1_881 | -
rxn06751_c0: glycosyl hydrolase family 35 protein | H2O + GM1 <-> Galactose + GM2 | cytosol | 3.2.1.23 | NZ_CP072024_1_1249 or NZ_CP072024_1_1502 or NZ_CP072024_1_1847 or NZ_CP072024_1_1866 or NZ_CP072024_1_920 or NZ_CP072024_1_975 | -
rxn06737_c0: N-Acetyl-D-galactosaminyl-(N-acetylneuraminyl)-D-galactosyl-D- glucosylceramide N-acetylhexosaminohydrolase | H2O + GM2 -> N-Acetyl-D-chondrosamine + GM3 | cytosol | 3.2.1.52 | NZ_CP072024_1_1421 or NZ_CP072024_1_1850 or NZ_CP072024_1_2195 or NZ_CP072024_1_2196 or NZ_CP072024_1_2324 or NZ_CP072024_1_2335 or NZ_CP072024_1_695 or NZ_CP072024_1_863 | -
rxn15478_c0: N-Acetyl-D-galactosaminyl-(N-acetylneuraminyl)-D-galactosyl-D- glucosylceramide N-acetylhexosaminohydrolase | H2O + GM2 -> GM3 + N-Acetyl-beta-D-galactosamine | cytosol | 3.2.1.52 | NZ_CP072024_1_1421 or NZ_CP072024_1_1850 or NZ_CP072024_1_2195 or NZ_CP072024_1_2196 or NZ_CP072024_1_2324 or NZ_CP072024_1_2335 or NZ_CP072024_1_695 or NZ_CP072024_1_863 | -
rxn02922_c0: Trihexosylceramide N-acetylhexosaminohydrolase | H2O + Globoside -> N-Acetyl-D-chondrosamine + Trihexosylceramide | cytosol | 3.2.1.52 | NZ_CP072024_1_1421 or NZ_CP072024_1_1850 or NZ_CP072024_1_2195 or NZ_CP072024_1_2196 or NZ_CP072024_1_2324 or NZ_CP072024_1_2335 or NZ_CP072024_1_695 or NZ_CP072024_1_863 | -
rxn03273_c0: 3-Ketolactose galactohydrolase | H2O + 3-Ketolactose -> beta-D-Glucose + 3-Keto-beta-D-galactose | cytosol | 3.2.1.23 | NZ_CP072024_1_1249 or NZ_CP072024_1_1502 or NZ_CP072024_1_1847 or NZ_CP072024_1_1866 or NZ_CP072024_1_920 or NZ_CP072024_1_975 | -
rxn03462_c0: Gal-beta1->3GalNAc-beta1->4Gal-beta1->4Glc-beta1->1'Cer galactohydrolase | H2O + GA1 -> Galactose + GA2 | cytosol | 3.2.1.23 | NZ_CP072024_1_1249 or NZ_CP072024_1_1502 or NZ_CP072024_1_1847 or NZ_CP072024_1_1866 or NZ_CP072024_1_920 or NZ_CP072024_1_975 | -
rxn02495_c0: beta-D-Galactosyl-1,4-beta-D-glucosylceramide N-acetylhexosaminohydrolase | H2O + GA2 -> LacCer + N-Acetyl-D-chondrosamine | cytosol | 3.2.1.52 | NZ_CP072024_1_1421 or NZ_CP072024_1_1850 or NZ_CP072024_1_2195 or NZ_CP072024_1_2196 or NZ_CP072024_1_2324 or NZ_CP072024_1_2335 or NZ_CP072024_1_695 or NZ_CP072024_1_863 | -
rxn15406_c0: beta-D-Galactosyl-1,4-beta-D-glucosylceramide N-acetylhexosaminohydrolase | H2O + GA2 -> LacCer + N-Acetyl-beta-D-galactosamine | cytosol | 3.2.1.52 | NZ_CP072024_1_1421 or NZ_CP072024_1_1850 or NZ_CP072024_1_2195 or NZ_CP072024_1_2196 or NZ_CP072024_1_2324 or NZ_CP072024_1_2335 or NZ_CP072024_1_695 or NZ_CP072024_1_863 | -
rxn03838_c0: rxn03838 | H2O + Manninotriose -> Galactose + Melibiose | cytosol | 3.2.1.22 | NZ_CP072024_1_1310 or NZ_CP072024_1_1594 or NZ_CP072024_1_1643 or NZ_CP072024_1_881 | -
rxn00817_c0: melibiose galactohydrolase | H2O + Melibiose -> D-Glucose + Galactose | cytosol | 3.2.1.22 | NZ_CP072024_1_1310 or NZ_CP072024_1_1594 or NZ_CP072024_1_1643 or NZ_CP072024_1_881 | -
rxn15138_c0: alpha-D-galactosidase | H2O + Melibiose -> beta-D-Glucose + alpha-D-Galactose | cytosol | 3.2.1.22 | NZ_CP072024_1_1310 or NZ_CP072024_1_1594 or NZ_CP072024_1_1643 or NZ_CP072024_1_881 | -
rxn15139_c0: melibiose galactohydrolase | H2O + Melibiose -> ALPHA-D-GLUCOSE + alpha-D-Galactose | cytosol | 3.2.1.22 | NZ_CP072024_1_1310 or NZ_CP072024_1_1594 or NZ_CP072024_1_1643 or NZ_CP072024_1_881 | -
rxn11587_c0: Digalactosylceramide galactohydrolase | H2O + Digalactosylceramide -> Galactose + Cerebroside | cytosol | 3.2.1.22 | NZ_CP072024_1_1310 or NZ_CP072024_1_1594 or NZ_CP072024_1_1643 or NZ_CP072024_1_881 | -
rxn11609_c0: Digalactosyl-diacylglycerol galactohydrolase | H2O + DGDG -> Galactose + MGDG | cytosol | 3.2.1.22 | NZ_CP072024_1_1310 or NZ_CP072024_1_1594 or NZ_CP072024_1_1643 or NZ_CP072024_1_881 | -
rxn11612_c0: D-Galactosyl-N-acetyl-D-galactosaminyl-(N-acetylneuraminyl)-D- galactosyl-D-glucosylceramide galactohydrolase | H2O + GM1 -> Galactose + GM2 | cytosol | 3.2.1.23 | NZ_CP072024_1_1249 or NZ_CP072024_1_1502 or NZ_CP072024_1_1847 or NZ_CP072024_1_1866 or NZ_CP072024_1_920 or NZ_CP072024_1_975 | -
rxn15005_c0: chitobiose N-acetylglucosaminohydrolase | H2O + Chitobiose -> 2 N-Acetyl-beta-D-glucosamine | cytosol | 3.2.1.52 | NZ_CP072024_1_1421 or NZ_CP072024_1_1850 or NZ_CP072024_1_2195 or NZ_CP072024_1_2196 or NZ_CP072024_1_2324 or NZ_CP072024_1_2335 or NZ_CP072024_1_695 or NZ_CP072024_1_863 | -
rxn15142_c0: Galactosylglycerol galactohydrolase | H2O + Galactosylglycerol -> Glycerol + beta D-Galactose | cytosol | 3.2.1.22 | NZ_CP072024_1_1310 or NZ_CP072024_1_1594 or NZ_CP072024_1_1643 or NZ_CP072024_1_881 | -
rxn15143_c0: Galactosylglycerol galactohydrolase | H2O + Galactosylglycerol -> Glycerol + alpha-D-Galactose | cytosol | 3.2.1.22 | NZ_CP072024_1_1310 or NZ_CP072024_1_1594 or NZ_CP072024_1_1643 or NZ_CP072024_1_881 | -
rxn15152_c0: 1-alpha-D-Galactosyl-myo-inositol galactohydrolase | H2O + Galactinol -> L-Inositol + beta D-Galactose | cytosol | 3.2.1.22 | NZ_CP072024_1_1310 or NZ_CP072024_1_1594 or NZ_CP072024_1_1643 or NZ_CP072024_1_881 | -
rxn15153_c0: 1-alpha-D-Galactosyl-myo-inositol galactohydrolase | H2O + Galactinol -> L-Inositol + alpha-D-Galactose | cytosol | 3.2.1.22 | NZ_CP072024_1_1310 or NZ_CP072024_1_1594 or NZ_CP072024_1_1643 or NZ_CP072024_1_881 | -
rxn15179_c0: Epimelibiose galactohydrolase | H2O + Epimelibiose -> alpha-D-Galactose + ALPHA-D-MANNOSE | cytosol | 3.2.1.22 | NZ_CP072024_1_1310 or NZ_CP072024_1_1594 or NZ_CP072024_1_1643 or NZ_CP072024_1_881 | -
rxn15379_c0: Melibiitol galactohydrolase | H2O + Melibiitol -> Sorbitol + beta D-Galactose | cytosol | 3.2.1.22 | NZ_CP072024_1_1310 or NZ_CP072024_1_1594 or NZ_CP072024_1_1643 or NZ_CP072024_1_881 | -
rxn15380_c0: Melibiitol galactohydrolase | H2O + Melibiitol -> Sorbitol + alpha-D-Galactose | cytosol | 3.2.1.22 | NZ_CP072024_1_1310 or NZ_CP072024_1_1594 or NZ_CP072024_1_1643 or NZ_CP072024_1_881 | -
rxn15417_c0: R03634 | H2O + Stachyose -> Melitose + beta D-Galactose | cytosol | 3.2.1.22 | NZ_CP072024_1_1310 or NZ_CP072024_1_1594 or NZ_CP072024_1_1643 or NZ_CP072024_1_881 | -
rxn15418_c0: R03634 | H2O + Stachyose -> Melitose + alpha-D-Galactose | cytosol | 3.2.1.22 | NZ_CP072024_1_1310 or NZ_CP072024_1_1594 or NZ_CP072024_1_1643 or NZ_CP072024_1_881 | -
rxn15444_c0: Digalactosylceramide galactohydrolase | H2O + Digalactosylceramide -> beta D-Galactose + Cerebroside | cytosol | 3.2.1.22 | NZ_CP072024_1_1310 or NZ_CP072024_1_1594 or NZ_CP072024_1_1643 or NZ_CP072024_1_881 | -
rxn15445_c0: Digalactosylceramide galactohydrolase | H2O + Digalactosylceramide -> Cerebroside + alpha-D-Galactose | cytosol | 3.2.1.22 | NZ_CP072024_1_1310 or NZ_CP072024_1_1594 or NZ_CP072024_1_1643 or NZ_CP072024_1_881 | -
rxn15451_c0: Trihexosylceramide N-acetylhexosaminohydrolase | H2O + Globoside -> Trihexosylceramide + N-Acetyl-beta-D-galactosamine | cytosol | 3.2.1.52 | NZ_CP072024_1_1421 or NZ_CP072024_1_1850 or NZ_CP072024_1_2195 or NZ_CP072024_1_2196 or NZ_CP072024_1_2324 or NZ_CP072024_1_2335 or NZ_CP072024_1_695 or NZ_CP072024_1_863 | -
rxn15468_c0: Digalactosyl-diacylglycerol galactohydrolase | H2O + 2,3-Di-O-acyl-1-O-(6-O-alpha-D-galactosyl-beta-D-galactosyl)-D- glycerol -> beta D-Galactose + MGDG | cytosol | 3.2.1.22 | NZ_CP072024_1_1310 or NZ_CP072024_1_1594 or NZ_CP072024_1_1643 or NZ_CP072024_1_881 | -
rxn15469_c0: Digalactosyl-diacylglycerol galactohydrolase | H2O + 2,3-Di-O-acyl-1-O-(6-O-alpha-D-galactosyl-beta-D-galactosyl)-D- glycerol -> MGDG + alpha-D-Galactose | cytosol | 3.2.1.22 | NZ_CP072024_1_1310 or NZ_CP072024_1_1594 or NZ_CP072024_1_1643 or NZ_CP072024_1_881 | -
rxn15483_c0: D-Galactosyl-N-acetyl-D-galactosaminyl-(N-acetylneuraminyl)-D- galactosyl-D-glucosylceramide galactohydrolase | H2O + GM1 -> beta D-Galactose + GM2 | cytosol | 3.2.1.23 | NZ_CP072024_1_1249 or NZ_CP072024_1_1502 or NZ_CP072024_1_1847 or NZ_CP072024_1_1866 or NZ_CP072024_1_920 or NZ_CP072024_1_975 | -
rxn15484_c0: D-Galactosyl-N-acetyl-D-galactosaminyl-(N-acetylneuraminyl)-D- galactosyl-D-glucosylceramide galactohydrolase | H2O + GM1 -> GM2 + alpha-D-Galactose | cytosol | 3.2.1.23 | NZ_CP072024_1_1249 or NZ_CP072024_1_1502 or NZ_CP072024_1_1847 or NZ_CP072024_1_1866 or NZ_CP072024_1_920 or NZ_CP072024_1_975 | -
rxn15513_c0: Gal-beta1->3GalNAc-beta1->4Gal-beta1->4Glc-beta1->1'Cer galactohydrolase | H2O + GA1 -> beta D-Galactose + GA2 | cytosol | 3.2.1.23 | NZ_CP072024_1_1249 or NZ_CP072024_1_1502 or NZ_CP072024_1_1847 or NZ_CP072024_1_1866 or NZ_CP072024_1_920 or NZ_CP072024_1_975 | -
rxn15514_c0: Gal-beta1->3GalNAc-beta1->4Gal-beta1->4Glc-beta1->1'Cer galactohydrolase | H2O + GA1 -> GA2 + alpha-D-Galactose | cytosol | 3.2.1.23 | NZ_CP072024_1_1249 or NZ_CP072024_1_1502 or NZ_CP072024_1_1847 or NZ_CP072024_1_1866 or NZ_CP072024_1_920 or NZ_CP072024_1_975 | -
rxn15541_c0: R05549 | H2O + Manninotriose -> Melibiose + alpha-D-Galactose | cytosol | 3.2.1.22 | NZ_CP072024_1_1310 or NZ_CP072024_1_1594 or NZ_CP072024_1_1643 or NZ_CP072024_1_881 | -
rxn90027_c0: N-acetylglucosaminidase, extracellular | H2O + N-Acetyl-beta-D-glucosaminyl-1,6-(N-acetyl-beta-D-glucosaminyl-1,3)- N-acetyl-D-galactosaminyl-R -> N-Acetyl-beta-D-glucosaminyl-1,3-N-acetyl-D-galactosaminyl-R + N-Acetyl-D-glucosamine | extracellular space | 3.2.1.49 | NZ_CP072024_1_17 or NZ_CP072024_1_809 | -
rxn90026_c0: N-acetylglucosaminidase, extracellular | H2O + N-Acetyl-beta-D-glucosaminyl-1,3-N-acetyl-D-galactosaminyl-R -> N-Acetyl-D-glucosamine + -[GalNAc(alpha1->O)]Ser- | extracellular space | 3.2.1.49 | NZ_CP072024_1_17 or NZ_CP072024_1_809 | -
rxn90028_c0: N-acetylglucosaminidase, extracellular | H2O + -[GalNAc(alpha1->O)]Ser- -> N-Acetyl-D-chondrosamine + Protein-Linked Serine Or Threonine Residue (O-Glycosylation Site)-e0 | extracellular space | 3.2.1.49 | NZ_CP072024_1_17 or NZ_CP072024_1_809 | -